Central Metabolism in an organism or community that the file does not name
Subsystem of SRR9274770.asm1 (Gibbons-Lab/2021_microbiome_course_data), a genome-scale metabolic model of an organism or community that the file does not name. It holds 6 reactions and 11 genes.
The model file names no subsystems; reactions are grouped by the subsystem or pathway that their identifiers have in BiGG, VMH, KEGG or MetaCyc, so a group may be only a fragment of its pathway.

- 3-Hydroxypropanal + H+ + NADH <=> 1,3-Propanediol + NAD+ in the cytosol. 1,3-propanediol dehydrogenase (EC 1.1.1.202), encoded by k79_92_41.
- Butanoyl-CoA <=> Isobutyryl-CoA in the cytosol. Isobutyryl-CoA mutase (EC 5.4.99.13), encoded by k79_78_2.
- Myo-Inositol + NAD+ => 2-Inosose + H+ + NADH in the cytosol. Inositol 2-dehydrogenase (EC 1.1.1.18), encoded by k79_159_27 or k79_234_27 or k79_39_48.
- Acetoacetate + Succinyl-CoA <=> Acetoacetyl-CoA + Succinate in the cytosol. 3-oxoacid CoA-transferase (Succinyl-CoA: acetoacetate) (EC 2.8.3.5), encoded by k79_95_23.
- 2 H+ [periplasm] + Menaquinone 8 [cytosol] + Succinate [cytosol] => Fumarate [cytosol] + 2 H+ [cytosol] + Menaquinol 8 [cytosol]. Fumarate reductase / succinate dehydrogenase (irreversible) (periplasmic, membrane potential dissipating), encoded by k79_95_41 or (k79_36_42 and k79_36_43 and k79_36_44).
- ATP + Phosphate + Pyruvate => AMP + H+ + Phosphoenolpyruvate + Diphosphate in the cytosol. Pyruvate,phosphate dikinase. (EC 2.7.9.1), encoded by k79_33_32.